Pathway: Pinene, camphor and geraniol degradation - Rhizobium sp. 11515TR
KEGG pathway rhr00907
Organism: Rhizobium sp. 11515TR (Prokaryotes > Bacteria > Alphaproteobacteria > Rhizobium)
The steps and any description are KEGG's general ones. This genome's genes are matched to them by orthology.
Class: Metabolism > Metabolism of terpenoids and polyketides

[Reactions]
- 3-Hydroxy-3-(4-methylpent-3-en-1-yl)glutaryl-CoA => 7-Methyl-3-oxo-6-octenoyl-CoA. 3-Hydroxy-3-(4-methylpent-3-en-1-yl)glutaryl-CoA <=> 7-Methyl-3-oxo-6-octenoyl-CoA + Acetate (R08090, EC 4.1.3.4). Catalysed by hydroxymethylglutaryl-CoA lyase: CKA34_08175.
- (2E)-5-Methylhexa-2,4-dienoyl-CoA => 3-Hydroxy-5-methylhex-4-enoyl-CoA. (2E)-5-Methylhexa-2,4-dienoyl-CoA + H2O <=> 3-Hydroxy-5-methylhex-4-enoyl-CoA (R08093, EC 4.2.1.17). Catalysed by enoyl-CoA hydratase: CKA34_05285; 3-hydroxyacyl-CoA dehydrogenase / enoyl-CoA hydratase / 3-hydroxybutyryl-CoA epimerase: CKA34_06150.
- 3-Hydroxy-5-methylhex-4-enoyl-CoA => 5-Methyl-3-oxo-4-hexenoyl-CoA. 3-Hydroxy-5-methylhex-4-enoyl-CoA + NAD+ <=> 5-Methyl-3-oxo-4-hexenoyl-CoA + NADH + H+ (R08094, EC 1.1.1.35). Catalysed by 3-hydroxyacyl-CoA dehydrogenase / enoyl-CoA hydratase / 3-hydroxybutyryl-CoA epimerase: CKA34_06150.
- cis-2-Methyl-5-isopropylhexa-2,5-dienoyl-CoA => 3-Hydroxy-2,6-dimethyl-5-methylene-heptanoyl-CoA. cis-2-Methyl-5-isopropylhexa-2,5-dienoyl-CoA + H2O <=> 3-Hydroxy-2,6-dimethyl-5-methylene-heptanoyl-CoA (R06411, EC 4.2.1.17). Catalysed by enoyl-CoA hydratase: CKA34_05285; 3-hydroxyacyl-CoA dehydrogenase / enoyl-CoA hydratase / 3-hydroxybutyryl-CoA epimerase: CKA34_06150.
- trans-2-Methyl-5-isopropylhexa-2,5-dienoyl-CoA => 3-Hydroxy-2,6-dimethyl-5-methylene-heptanoyl-CoA. trans-2-Methyl-5-isopropylhexa-2,5-dienoyl-CoA + H2O <=> 3-Hydroxy-2,6-dimethyl-5-methylene-heptanoyl-CoA (R06412, EC 4.2.1.17). Catalysed by enoyl-CoA hydratase: CKA34_05285; 3-hydroxyacyl-CoA dehydrogenase / enoyl-CoA hydratase / 3-hydroxybutyryl-CoA epimerase: CKA34_06150.
